beta-Alanine metabolism in Corynebacterium efficiens (strain DSM 44549 / YS-314 / AJ 12310 / JCM 11189 / NBRC 100395)
Subsystem of Path2Models BMID000000141071, a genome-scale metabolic model of Corynebacterium efficiens (strain DSM 44549 / YS-314 / AJ 12310 / JCM 11189 / NBRC 100395). It holds 7 reactions and 11 genes.
The model assigns no subsystems; reactions are grouped by the KEGG pathway of their KEGG reaction, so a group may be only a fragment of its pathway. Arrows are two-way because the pipeline did not curate directions.

1. 4-aminobutanal:NAD+ 1-oxidoreductase (MNXR337_i), EC 1.2.1.-, 1.2.1.19, 1.2.1.3
   H2O + 4-ammoniobutanal + NAD(+) <=> 2 H(+) + NADH(2-) + 4-aminobutanoate  (intracellular)
   Genes: CE0079 or CE0555 or CE2625

2. 3-aminopropanal:NAD+ oxidoreductase (MNXR938_i), EC 1.2.1.-, 1.2.1.19, 1.2.1.3, 1.2.1.5, 1.2.1.8
   H2O + 3-ammoniopropanal + NAD(+) <=> 2 H(+) + NADH(2-) + beta-alanine zwitterion  (intracellular)
   Genes: CE0079 or CE0555 or CE2625

3. beta-alanine:2-oxoglutarate aminotransferase (MNXR32735_i), EC 2.6.1.19, 2.6.1.55
   3-oxopropanoate + L-glutamate <=> beta-alanine zwitterion + 2-oxoglutarate  (intracellular)
   Genes: CE2336

4. (R)-Pantoate:beta-alanine ligase (AMP-forming) (MNXR4088_i), EC 6.3.2.1
   H(+) + diphosphate(3-) + AMP + (R)-pantothenate <=> beta-alanine zwitterion + ATP + (R)-pantoate  (intracellular)
   Genes: CE0115 or CE2534 or MetaCyc_GJW8_118_MONOMER or MetaCyc_GJW8_2589_MONOMER

5. L-aspartate 1-carboxy-lyase (beta-alanine-forming) (MNXR855_i), EC 4.1.1.11, 4.1.1.15
   H(+) + L-aspartate(1-) <=> CO(2) + beta-alanine zwitterion  (intracellular)
   Genes: CE0135 or MetaCyc_GJW8_138_MONOMER

6. L-Alanine:3-oxopropanoate aminotransferase (MNXR738_i), EC 2.6.1.18
   3-oxopropanoate + L-alanine zwitterion <=> beta-alanine zwitterion + pyruvate  (intracellular)
   Genes: CE2336

7. S-adenosylmethioninamine:spermidine 3-aminopropyltransferase (MNXR4895_i), EC 2.5.1.16, 2.5.1.22
   H(+) + 5'-S-methyl-5'-thioadenosine + spermine(4+) <=> spermidine(3+) + S-adenosylmethioninaminium  (intracellular)
   Genes: CE2547

Genes: CE0079, CE0555, CE2625, CE2547, CE2336, CE0115, CE2534, MetaCyc_GJW8_118_MONOMER, MetaCyc_GJW8_2589_MONOMER, CE0135, MetaCyc_GJW8_138_MONOMER